Pathway: Mismatch repair - Helicobacter pylori 2018
KEGG pathway hpw03430
Organism: Helicobacter pylori 2018 (Prokaryotes > Bacteria > Campylobacterota > Helicobacter)
The steps and any description are KEGG's general ones. This genome's genes are matched to them by orthology.
Class: Genetic Information Processing > Replication and repair

## Genes
  mutS2 (hp2018_0610): Recombination inhibitory protein [K07456]
  uvrD2 (hp2018_1414): ATP-dependent DNA helicase/epsilon proteobacterial type 2 [K03657; EC 5.6.2.4]
  uvrD (hp2018_08951): ATP-dependent DNA helicase [K03657; EC 5.6.2.4]
  xseA (hp2018_0268): Exodeoxyribonuclease VII large subunit [K03601; EC 3.1.11.6]
  hp2018_1418: Probable exodeoxyribonuclease VII small subunit [K03602; EC 3.1.11.6]
  recJ (hp2018_0349): Single-stranded-DNA-specific exonuclease [K07462; EC 3.1.-.-]
  hp2018_1208: Single-stranded DNA-binding protein [K03111]
  hp2018_1396: DNA polymerase III alpha subunit [K02337; EC 2.7.7.7]
  hp2018_0481: DNA polymerase III beta subunit [K02338; EC 2.7.7.7]
  dnaX (hp2018_0702): DNA polymerase III subunits gamma and tau [K02343; EC 2.7.7.7]
  hp2018_1210: hypothetical protein [K02340; EC 2.7.7.7]
  holB (hp2018_1190): DNA poymerase III delta subunit [K02341; EC 2.7.7.7]
  dnaQ (hp2018_1486): DNA polymerase III epsilon subunit [K02342; EC 2.7.7.7]
  ligA (hp2018_0603): DNA ligase [K01972; EC 6.5.1.2]
  hp2018_0463: DNA adenine methylase [K06223; EC 2.1.1.72]
